One subsystem of Model Exported from COBRA Toolbox (emilpaulitz/PCM), a genome-scale metabolic model of Arabidopsis thaliana: 4 reactions and 2 genes.

reaction | equation | compartment | EC | gene rule | PMID
long chain fatty acyl-CoA synthetase | Adenosine 5-triphosphate [chloroplast] + CoA [chloroplast] + [FA0101] FA 16:0 [outerChloroplastEnvelopeMembrane] -> Diphosphate, Pyrophosphate [chloroplast] + Adenosine 5-monophosphate [chloroplast] + [FA0705] CoA 16:0 [Palmitoyl-CoA] [outerChloroplastEnvelopeMembrane] | several | 6.2.1.3 | CFC21_074968 or CFC21_080947 | -
long chain fatty acyl-CoA synthetase | Adenosine 5-triphosphate [chloroplast] + CoA [chloroplast] + [FA0101] FA 16:1(7Z) [chloroplastMembrane] -> Diphosphate, Pyrophosphate [chloroplast] + Adenosine 5-monophosphate [chloroplast] + [FA0705] CoA 16:1(7Z) [cis-hexadec-7-enoyl-CoA] [chloroplastMembrane] | several | 6.2.1.3 | CFC21_074968 or CFC21_080947 | -
long chain fatty acyl-CoA synthetase | Adenosine 5-triphosphate [chloroplast] + CoA [chloroplast] + [FA0101] FA 16:2(7Z,10Z) [chloroplastMembrane] -> Diphosphate, Pyrophosphate [chloroplast] + Adenosine 5-monophosphate [chloroplast] + [FA0705] CoA 16:2(7Z,10Z) [(7Z,10Z)-Hexadecadienoyl-CoA] [chloroplastMembrane] | several | 6.2.1.3 | CFC21_074968 or CFC21_080947 | -
long chain fatty acyl-CoA synthetase | Adenosine 5-triphosphate [chloroplast] + CoA [chloroplast] + [FA0101] FA 16:3(7Z,10Z,13Z) [chloroplastMembrane] -> Diphosphate, Pyrophosphate [chloroplast] + Adenosine 5-monophosphate [chloroplast] + [FA0705] CoA 16:3(7Z,10Z,13Z) [(7Z,10Z,13Z)-Hexadecatrienoyl-CoA] [chloroplastMembrane] | several | 6.2.1.3 | CFC21_074968 or CFC21_080947 | -

Subsystem: MetaCyc:palmitate biosynthesis II (type II fatty acid synthase)